Pathway: Degradation of aromatic compounds - Salmonella enterica subsp. enterica serovar Dublin
KEGG pathway sed01220
Organism: Salmonella enterica subsp. enterica serovar Dublin (Prokaryotes > Bacteria > Enterobacteria > Salmonella)
Derived from the reference map by orthology, which does not show that the pathway is active here.
Class: Pathway map

[Homoprotocatechuate degradation, homoprotocatechuate => 2-oxohept-3-enedioate (module M00533, complete in this genome)]
Step 1: 3,4-Dihydroxyphenylacetate => 2-Hydroxy-5-carboxymethylmuconate semialdehyde. 3,4-Dihydroxyphenylacetate + Oxygen <=> 2-Hydroxy-5-carboxymethylmuconate semialdehyde (R03303, EC 1.13.11.15). Catalysed by 3,4-dihydroxyphenylacetate 2,3-dioxygenase: hpaD (SeD_A1178).
Step 2: 2-Hydroxy-5-carboxymethylmuconate semialdehyde => 5-Carboxymethyl-2-hydroxymuconate. 2-Hydroxy-5-carboxymethylmuconate semialdehyde + NAD+ + H2O <=> 5-Carboxymethyl-2-hydroxymuconate + NADH + H+ (R04418, EC 1.2.1.60). Catalysed by 5-carboxymethyl-2-hydroxymuconic-semialdehyde dehydrogenase: hpaE (SeD_A1177).
Step 3: 5-Carboxymethyl-2-hydroxymuconate <=> 5-Carboxy-2-oxohept-3-enedioate (R04379, EC 5.3.3.10). Catalysed by 5-carboxymethyl-2-hydroxymuconate isomerase: hpcD (SeD_A1179).
Step 4: 5-Carboxy-2-oxohept-3-enedioate => 2-Hydroxyhepta-2,4-dienedioate. 5-Carboxy-2-oxohept-3-enedioate <=> 2-Hydroxyhepta-2,4-dienedioate + CO2 (R04380, EC 4.1.1.68). Catalysed by 5-oxopent-3-ene-1,2,5-tricarboxylate decarboxylase / 2-hydroxyhepta-2,4-diene-1,7-dioate isomerase: SeD_A1176.
Step 5: 2-Hydroxyhepta-2,4-dienedioate => 2-Oxohept-3-enedioate. 2-Oxohept-3-enedioate <=> 2-Hydroxyhepta-2,4-dienedioate (R04134, EC 5.3.3.-). Catalysed by 5-oxopent-3-ene-1,2,5-tricarboxylate decarboxylase / 2-hydroxyhepta-2,4-diene-1,7-dioate isomerase: SeD_A1176.

[Further reactions]
Acetaldehyde => Acetyl-CoA. Acetaldehyde + CoA + NAD+ <=> Acetyl-CoA + NADH + H+ (R00228, EC 1.2.1.10). Catalysed by acetaldehyde dehydrogenase / alcohol dehydrogenase: adhE (SeD_A1579).
Phenol => 4-Hydroxybenzoate. 4-Hydroxybenzoate <=> Phenol + CO2 (R01238, EC 4.1.1.61). Catalysed by vanillate/4-hydroxybenzoate decarboxylase subunit C: kpdC (SeD_A3231); flavin prenyltransferase: SeD_A2707, kpdB (SeD_A3230); vanillate/4-hydroxybenzoate decarboxylase subunit D: kpdD (SeD_A3232).
4-Hydroxyphenylacetate => 3,4-Dihydroxyphenylacetate. 4-Hydroxyphenylacetate + Oxygen + NADH + H+ <=> 3,4-Dihydroxyphenylacetate + NAD+ + H2O (R02698, EC 1.14.14.9). Catalysed by 4-hydroxyphenylacetate 3-monooxygenase: hpaB (SeD_A1174); flavin reductase (NADH): hpaC (SeD_A1173).
1-Hydroxymethylnaphthalene => 1-Naphthaldehyde. 1-Hydroxymethylnaphthalene + NAD+ <=> 1-Naphthaldehyde + NADH + H+ (R06917, EC 1.1.1.1). Catalysed by alcohol dehydrogenase: fucO (SeD_A4439); S-(hydroxymethyl)glutathione dehydrogenase / alcohol dehydrogenase: SeD_A1715; acetaldehyde dehydrogenase / alcohol dehydrogenase: adhE; alcohol dehydrogenase, propanol-preferring: SeD_A1776.
(2-Naphthyl)methanol => 2-Naphthaldehyde. (2-Naphthyl)methanol + NAD+ <=> 2-Naphthaldehyde + NADH + H+ (R06927, EC 1.1.1.1). Catalysed by alcohol dehydrogenase: fucO; S-(hydroxymethyl)glutathione dehydrogenase / alcohol dehydrogenase: SeD_A1715; acetaldehyde dehydrogenase / alcohol dehydrogenase: adhE; alcohol dehydrogenase, propanol-preferring: SeD_A1776.

[Modules complete in this genome]
Homoprotocatechuate degradation, homoprotocatechuate => 2-oxohept-3-enedioate (M00533)
